One subsystem of Path2Models BMID000000141050, a genome-scale metabolic model of Clostridium kluyveri (strain NBRC 12016): 1 reaction and 3 genes.
The model assigns no subsystems; reactions are grouped by the KEGG pathway of their KEGG reaction, so a group may be only a fragment of its pathway. Arrows are two-way because the pipeline did not curate directions.

1. Acetyl-CoA:acetyl-CoA C-acetyltransferase, EC 2.3.1.16, 2.3.1.9
   CoA + acetoacetyl-CoA(4-) <-> 2 acetyl-CoA(4-)  (intracellular)
   Genes: CKR_3261 or CKR_3262 or CKR_3263

Genes: CKR_3261, CKR_3262, CKR_3263

Subsystem: Synthesis and degradation of ketone bodies